One subsystem of Shewanella_frigidimarina_NCIMB_400_SEED_model (yw595/SEED), a genome-scale metabolic model of Shewanella frigidimarina NCIMB 400: 3 reactions and 101 genes.

- -> Protein biosynthesis in the cytosol. Protein biosynthesis, encoded by peg.608 and peg.2707 and peg.152 and peg.153 and peg.1780 and peg.1781 and peg.3965 and peg.3966 and peg.3894 and peg.2262 and peg.401 and peg.1320 and peg.733 and peg.3108 and peg.2110 and peg.2111 and peg.2113 and peg.3472 and peg.3473 and peg.3475 and peg.3086 and peg.1336 and peg.2277 and peg.23 and peg.4214 and peg.1559 and peg.1875 and peg.2864 and peg.3003 and peg.2341 and peg.156 and peg.157 and peg.158 and peg.159 and peg.160 and peg.161 and peg.162 and peg.163 and peg.164 and peg.165 and peg.166 and peg.167 and peg.168 and peg.169 and peg.170 and peg.171 and peg.172 and peg.173 and peg.174 and peg.175 and peg.176 and peg.178 and peg.179 and peg.180 and peg.181 and peg.183 and peg.6 and peg.7 and peg.147 and peg.148 and peg.1163 and peg.1106 and peg.2825 and peg.954 and peg.3483 and peg.3484 and peg.1033 and peg.3006 and peg.3898 and peg.3032 and peg.3035 and peg.3208 and peg.3209.
- -> DNA replication in the cytosol. DNA replication, encoded by (peg.1335 and peg.3448 and peg.3450 and peg.3897 and peg.731 and peg.1491 and peg.1492 and peg.2581 and peg.3522 and peg.2506 and peg.2563 and peg.2565 and peg.2334 and peg.2220 and peg.3110 and peg.3846 and peg.1826) or (peg.4210 and peg.3448 and peg.3450 and peg.3897 and peg.731 and peg.1491 and peg.1492 and peg.2581 and peg.3522 and peg.2506 and peg.2563 and peg.2565 and peg.2334 and peg.2220 and peg.3110 and peg.3846 and peg.1826).
- -> RNA transcription in the cytosol. RNA transcription, encoded by peg.3111 and peg.150 and peg.151 and peg.2356 and peg.3033 and peg.3044 and peg.1029 and peg.4213 and peg.182 and peg.321.

Genes: peg.608, peg.2707, peg.152, peg.153, peg.1780, peg.1781, peg.3965, peg.3966, peg.3894, peg.2262, peg.401, peg.1320, peg.733, peg.3108, peg.2110, peg.2111, peg.2113, peg.3472, peg.3473, peg.3475, peg.3086, peg.1336, peg.2277, peg.23, peg.4214, peg.1559, peg.1875, peg.2864, peg.3003, peg.2341, peg.156, peg.157, peg.158, peg.159, peg.160, peg.161, peg.162, peg.163, peg.164, peg.165, peg.166, peg.167, peg.168, peg.169, peg.170, peg.171, peg.172, peg.173, peg.174, peg.175, peg.176, peg.178, peg.179, peg.180, peg.181, peg.183, peg.6, peg.7, peg.147, peg.148, peg.1163, peg.1106, peg.2825, peg.954, peg.3483, peg.3484, peg.1033, peg.3006, peg.3898, peg.3032, peg.3035, peg.3208, peg.3209, peg.1335, peg.3448, peg.3450, peg.3897, peg.731, peg.1491, peg.1492, peg.2581, peg.3522, peg.2506, peg.2563, peg.2565, peg.2334, peg.2220, peg.3110, peg.3846, peg.1826, peg.4210, peg.3111, peg.150, peg.151, peg.2356, peg.3033, peg.3044, peg.1029, peg.4213, peg.182, peg.321

Subsystem: Macromolecule biosynthesis